# Cardiolipin Biosynthesis CL(18:0/20:2(11Z,14Z)/22:5(7Z,10Z,13Z,16Z,19Z)/20:3(11Z,14Z,17Z)) (SMP0213157)

Organism: Homo sapiens
Category: Metabolite Pathway / Metabolic

## Description
Cardiolipin (CL) is an important component of the inner mitochondrial membrane where it constitutes about 20% of the total lipid composition. It is essential for the optimal function of numerous enzymes that are involved in mitochondrial energy metabolism (Wikipedia). Cardiolipin biosynthesis occurs mainly in the mitochondria, but there also exists an alternative synthesis route for CDP-diacylglycerol that takes place in the endoplasmic reticulum. This second route may supplement this pathway. All membrane-localized enzymes are coloured dark green in the image. First, dihydroxyacetone phosphate (or glycerone phosphate) from glycolysis is used by the cytosolic enzyme glycerol-3-phosphate dehydrogenase [NAD(+)] to synthesize sn-glycerol 3-phosphate. Second, the mitochondrial outer membrane enzyme glycerol-3-phosphate acyltransferase esterifies an acyl-group to the sn-1 position of sn-glycerol 3-phosphate to form 1-acyl-sn-glycerol 3-phosphate (lysophosphatidic acid or LPA). Third, the enzyme 1-acyl-sn-glycerol-3-phosphate acyltransferase converts LPA into phosphatidic acid (PA or 1,2-diacyl-sn-glycerol 3-phosphate) by esterifying an acyl-group to the sn-2 position of the glycerol backbone. PA is then transferred to the inner mitochondrial membrane to continue cardiolipin synthesis. Fourth, magnesium-dependent phosphatidate cytidylyltransferase catalyzes the conversion of PA into CDP-diacylglycerol. Fifth, CDP-diacylglycerol--glycerol-3-phosphate 3-phosphatidyltransferase synthesizes phosphatidylglycerophosphate (PGP). Sixth, phosphatidylglycerophosphatase and protein-tyrosine phosphatase dephosphorylates PGP to form phosphatidylglycerol (PG). Last, cardiolipin synthase catalyzes the synthesis of cardiolipin by transferring a phosphatidyl group from a second CDP-diacylglycerol to PG. It requires a divalent metal cation cofactor.

## Proteins
Glycerol-3-phosphate dehydrogenase [NAD(+)], cytoplasmic (GPD1, P21695); 1-Acyl-sn-glycerol-3-phosphate acyltransferase epsilon (AGPAT5, Q9NUQ2); Phosphatidate cytidylyltransferase 2 (CDS2, O95674); CDP-diacylglycerol--glycerol-3-phosphate 3-phosphatidyltransferase, mitochondrial (PGS1, Q32NB8); Phosphatidylglycerophosphatase and protein-tyrosine phosphatase 1 (PTPMT1, Q8WUK0); Cardiolipin synthase (CRLS1, Q9UJA2); Glycerol-3-phosphate acyltransferase

## Genes in the diagram
GPAM

## Metabolites
Coenzyme A; Cytidine monophosphate; Cytidine triphosphate; Dihydroxyacetone phosphate; Eicosadienoyl-CoA; Glycerol 3-phosphate; Heptadecanoyl-CoA; Hydrogen Ion; LysoPA(18:0/0:0); NAD; NADH; PA(18:0/20:2(11Z,14Z)); PG(16:0/16:0); Phosphate; Pyrophosphate; Water

## Reactions among these elements
1. Dihydroxyacetone phosphate + NADH => Glycerol 3-phosphate + NAD; catalysed by Glycerol-3-phosphate dehydrogenase [NAD(+)], cytoplasmic (GPD1)
2. LysoPA(18:0/0:0) + Eicosadienoyl-CoA => Coenzyme A + PA(18:0/20:2(11Z,14Z)); catalysed by 1-Acyl-sn-glycerol-3-phosphate acyltransferase epsilon

## References
PMID 16678169, PMID 21173190, PMID 22409430, PMID 18238778, PMID 16460752, PMID 24549054, PMID 7772607, PMID 14702039, PMID 17974005